One subsystem of (lab-lplawcfs1)-(Lactobacillus_plantarum_WCFS1).seqplus (SystemsBioinformatics/metadraft), a genome-scale metabolic model of Lactiplantibacillus plantarum WCFS1: 3 reactions and 10 genes.
The model file names no subsystems; reactions are grouped by the subsystem or pathway that their identifiers have in BiGG, VMH, KEGG or MetaCyc, so a group may be only a fragment of its pathway.

reaction | equation | compartment | EC | gene rule | PMID
UTP glucose 1 phosphate uridylyltransferase | UTP + H + D Glucose 1 phosphate <-> Diphosphate + UDPglucose | cytosol | - | lp_0757PROTEIN_ASSOCIATION: GalUSUBSYSTEM: S_PROTEIN_CLASS: 2.7.7.9 | -
galactose 1 phosphate uridylyltransferase | alpha D Galactose 1 phosphate + UTP + H <-> UDPgalactose + Diphosphate | cytosol | 2.7.7.10, 2.7.7.64 | lp_3480PROTEIN_ASSOCIATION: GalTSUBSYSTEM: S_PROTEIN_CLASS: 2.7.7.10 | -
Raffinose galactohydrolase | H2O + Raffinose -> D Galactose + Sucrose | cytosol | 3.2.1, 3.2.1.22 | lp_3485PROTEIN_ASSOCIATION: MelASUBSYSTEM: S_PROTEIN_CLASS: 3.2.1.22 | -

Genes: lp_0757PROTEIN_ASSOCIATION:, GalUSUBSYSTEM:, S_PROTEIN_CLASS:, 2.7.7.9, lp_3480PROTEIN_ASSOCIATION:, GalTSUBSYSTEM:, 2.7.7.10, lp_3485PROTEIN_ASSOCIATION:, MelASUBSYSTEM:, 3.2.1.22

Subsystem: Galactose metabolism